SRR22360819_bin.13 (ParkinsonLab/Chicken_microbiome): photorespiration II
Organism: an organism or community that the file does not name
3 reactions and 1 gene.

1. 2-Phospho-D-glycerate 2,3-phosphomutase (rxn01106_c0), EC 5.4.2.12
   2-Phospho-D-glycerate <=> 3-Phosphoglycerate  (cytosol)

2. 5,10-Methylenetetrahydrofolate:glycine hydroxymethyltransferase (rxn00692_c0), EC 2.1.2.1
   H2O + Glycine + 5-10-Methylenetetrahydrofolate <=> L-Serine + Tetrahydrofolate  (cytosol)
   Genes: k141_52209_2_1042

3. 5,10-methylenetetrahydromethanopterin:glycine hydroxymethyltransferase (rxn15964_c0), EC 2.1.2.1
   L-Serine + H4MPT => H2O + Glycine + 5,10-Methylenetetrahydromethanopterin  (cytosol)
   Genes: k141_52209_2_1042 Closed in the default model.